Acidaminococcus intestini RyC MR95 (petemeng/metagenomics-best-practices), a genome-scale metabolic model of Acidaminococcus intestini: subsystems with one or two reactions
The model file names no subsystems; reactions are grouped by the subsystem or pathway that their identifiers have in BiGG, VMH, KEGG or MetaCyc, so a group may be only a fragment of its pathway.

Tyrosine metabolism
- L-Arogenate + NAD+ ⇌ CO2 + NADH + L-tyrosine in the cytosol. Arogenate dehydrogenase (NAD+) (EC 1.3.1.43), encoded by 568816.4.22_24.peg.
- S-Adenosyl-L-methionine + NADPH + L-tyrosine ⇌ 5-Deoxyadenosine + H+ + Iminoglycine + L-methionine + NADP+ + p-Cresol in the cytosol. 2-iminoacetate synthase, encoded by 568816.4.2035.peg.

Aminobenzoate degradation
- 4-nitrophenyl phosphate(2-) + H2O → H+ + phosphate + 4-Hydroxynitrobenzene, p-Nitrophenol in the cytosol. 4-Nitrophenyl phosphate phosphohydrolase (EC 3.1.3.1, 3.1.3.2, 3.1.3.41), encoded by 568816.8.peg.866.

Purine catabolism
- 5-amino-1-(5-phospho-D-ribosyl)imidazole-4-carboxylate + H+ → 5-amino-1-(5-phospho-D-ribosyl)imidazole + CO2 in the cytosol. 5aizc decarboxylase (EC 4.1.1.21), encoded by 568816.8.peg.1049.

Propanoate metabolism
- Acetoacetate + ATP + CoA → Acetoacetyl-CoA + AMP + Diphosphate in the cytosol. Acetoacetyl Coenzyme A:Acetate Coa-Transferase (EC 6.2.1.16), encoded by 568816.8.peg.213 or 568816.8.peg.438.

beta-Alanine metabolism
- 4-Aminobutanal + H2O + NADP+ ⇌ 4-Aminobutanoate + 2 H+ + NADPH in the cytosol. 4-Aminobutyraldehyde:nad[c]+ oxidoreductase (EC 1.2.1.3), encoded by 568816.8.peg.2333.

Energy Production and Conversion
- H+ + Pyruvate + Thiamine diphosphate → CO2 + Hydroxy ethyl Thiamin diphosphate in the cytosol. pyruvatethiamin diphosphate acetaldehydetransferase (EC 2.2.1.6), encoded by 568816.8.peg.105 and 568816.8.peg.106.

Amino Acid Metabolism
- (S)-2-Acetolactate + Thiamine diphosphate ⇌ Hydroxy ethyl Thiamin diphosphate + Pyruvate in the cytosol. 2-Acetolactate pyruvate-lyase (carboxylating) (EC 2.2.1.6), encoded by 568816.4.101_7.peg or 568816.4.102_6.peg.
- N(2)-acetyl-L-ornithine + L-glutamate ⇌ N-acetyl-L-glutamate(2-) + Ornithine in the cytosol. ornithine transacetylase (EC 2.3.1.35), encoded by 568816.8.peg.1131 or 568816.8.peg.141.

Fatty Acid Degradation
- crotonoyl-CoA(4-) + H+ + NADH ⇌ Butanoyl-CoA + NAD+ in the cytosol. acyl-CoA dehydrogenase (butanoyl-CoA) (EC 1.3.8.1), encoded by 568816.8.peg.482 or 568816.8.peg.710 or 568816.8.peg.468.
- ATP + CoA + tetradecanoate (n-C14:0) ⇌ AMP + Diphosphate + Tetradecanoyl-CoA (n-C14:0CoA) in the cytosol. fatty-acid--CoA ligase (tetradecanoate), encoded by 568816.8.peg.213 or 568816.8.peg.438.

Lipids
- 2 2-methylbutanoyl-CoA(4-) + O2 → 2 2-methylcrotonoyl-CoA(4-) + 2 H2O in the cytosol. (S)-2-methylbutanoyl-CoA:oxygen 2,3-oxidoreductase (EC 1.3.8.1), encoded by 568816.8.peg.482 or 568816.8.peg.710 or 568816.8.peg.468.

UREA CYCLE
- N(2)-acetyl-L-ornithine + H2O ⇌ Acetate + Ornithine in the cytosol. Acetylornithine deacetylase, reversible (EC 3.5.1.14, 3.5.1.16), encoded by 568816.4.2010_8.peg.

Vitamin B12 metabolism
- Adenosyl cobinamide + GTP → Adenosyl cobinamide phosphate + GDP + H+ in the cytosol. Adenosyl cobinamide kinase (GTP) (EC 2.7.1.156), no gene assigned.

Thiamine metabolism
- 5-amino-1-(5-phospho-D-ribosyl)imidazole + H2O → 4-Amino-5-hydroxymethyl-2-methylpyrimidine + glycolaldehyde + 0.5 O2 + phosphate in the cytosol. 4-amino-5-hydroxymethyl-2-methylpyrimidine synthetase, encoded by 568816.8.peg.55.

Cysteine and methionine metabolism
- O-Acetyl-L-homoserine + Reduced thioredoxin + thiosulfate(2-) ⇌ Acetate + H+ + L-homocysteine + Sulfite + Oxidized thioredoxin in the cytosol. O-Acetyl-L-homoserine acetate-lyase (EC 2.5.1.49), encoded by 568816.8.peg.2354.

Glycine, serine and threonine metabolism
- Glycine + H+ + Succinyl-CoA → 5-Amino-4-oxopentanoate + CO2 + CoA in the cytosol. 5-aminolevulinate synthase (EC 2.3.1.37), no gene assigned.
- ATP + D-glycerate → 3-Phospho-D-glycerate + ADP + H+ in the cytosol. ATP:(R)-Glycerate 3-Phosphotransferase Ec:2.7.1.31, encoded by 568816.8.peg.51.

Nitrogen metabolism
- Allophanate + H2O + 3 H+ → 2 CO2 + 2 Ammonium in the cytosol. allophanate hydrolase (EC 3.5.1.54), encoded by 568816.8.peg.268 and 568816.8.peg.269.
- CO2 + H2O ⇌ H+ + Bicarbonate in the cytosol. Carboxylic Acid Dissociation (EC 4.2.1.1), no gene assigned.

Peptidoglycan biosynthesis
- N-Acetyl-D-muramoyl-L-alanine + H2O → N-Acetyl-D-muramoate + L-alanine in the cytosol. N-acetylmuramoyl-L-alanine amidase (EC 3.5.1.28), encoded by 568816.8.peg.1193.

Ubiquinone and other terpenoid-quinone biosynthesis
- S-Adenosyl-L-homocysteine + H+ + Menaquinone 7 → 2-Demethylmenaquinone 7 + S-Adenosyl-L-methionine in the cytosol. S-adenosylmethione:2-demthylmenaquinone methyltransferase (menaquinone 7), reversed (EC 2.1.1.163), no gene assigned.
- 2-Demethylmenaquinone 8 + S-Adenosyl-L-methionine ⇌ S-Adenosyl-L-homocysteine + H+ + Menaquinone 8 in the cytosol. S-adenosylmethione:2-demthylmenaquinone methyltransferase (menaquinone 8), no gene assigned.

Cysteine Metabolism
- L-cysteinylglycine + H2O → L-cysteine + Glycine in the cytosol. Alanyl Aminopeptidase (Cys-Gly) (EC 3.4.11.1, 3.4.11.2, 3.4.11.23, 3.4.13.-, 3.4.13.18), encoded by 568816.8.peg.1170 or 568816.8.peg.579 or 568816.8.peg.585 or 568816.8.peg.488.
- H2O + adenosine 3,5-bismonophosphate(4-) → AMP + phosphate in the cytosol. 3, 5-Bisphosphate Nucleotidase (EC 3.1.3.7, 3.1.3.97), no gene assigned.

Phenylalanine, tyrosine and tryptophan biosynthesis
- chorismate + Ammonium → anthranilate + H2O + H+ + Pyruvate in the cytosol. anthranilate synthase 2 (EC 4.1.3.27), encoded by 568816.8.peg.2163 and 568816.8.peg.2164.
- N-(5-Phospho-D-ribosyl)anthranilate ⇌ 1-(2-Carboxyphenylamino)-1-deoxy-D-ribulose 5-phosphate in the cytosol. phosphoribosylanthranilate isomerase (EC 5.3.1.24), encoded by 568816.4.2121_6.peg.

Respiration
- ADP [cytosol] + 4 H+ [periplasm] + phosphate [cytosol] → ATP [cytosol] + H2O [cytosol] + 3 H+ [cytosol]. ATP synthase (four protons for one ATP), periplasmatic, no gene assigned.
- Reduced ferredoxin → Oxidized ferredoxin + Hydrogen in the cytosol. hydrogen:ferredoxin oxidoreductase (EC 1.12.7.2), no gene assigned.

Biotin metabolism
- Biotinyl-5-AMP + Diphosphate → ATP + Biotin + H+ in the cytosol. biotin-[acetyl-CoA-carboxylase] ligase, irreversible (EC 6.2.1.11, 6.3.4.9, 6.3.4.10, 6.3.4.11, 6.3.4.15), encoded by 568816.8.peg.778.
- Holocarboxylase (biotin covalent bound to Lys residue of apoC) + ATP + Bicarbonate → ADP + Carboxybiotin-carboxyl-carrier protein + H+ + phosphate in the cytosol. biotin-carboxyl-carrier-protein:carbon-dioxide ligase (ADP-forming), encoded by 568816.8.peg.778 and 568816.8.peg.778.

Benzoate degradation
- 2-Carboxy-2,5-dihydro-5-oxofuran-2-acetate + H+ → 5-Oxo-4,5-dihydrofuran-2-acetate + CO2 in the cytosol. 4-carboxymuconolactone decarboxylase (EC 4.1.1.44), encoded by 568816.8.peg.1733 or 568816.8.peg.2395.

Lysine biosynthesis
- H2O + N6-Acetyl-LL-2,6-diaminoheptanedioate ⇌ LL-2,6-Diaminoheptanedioate + Acetate in the cytosol. N-acetyl-L,L-diaminopimelate deacetylase (EC 3.5.1.47), encoded by 568816.4.16_17.peg.

Coenzymes and prosthetic groups
- 2-Demethylmenaquinone 7 + CO2 + NADH + Diphosphate → 1,4-Dihydroxy-2-naphthoate + all-trans-Heptaprenyl diphosphate + NAD+ in the cytosol. 1,4-dihydroxy-2-naphthoate polyprenyltransferase (EC 2.5.1.74), no gene assigned.

Riboflavin metabolism
- GTP + 3 H2O → 2,5-Diamino-6-hydroxy-4-(5-phosphoribosylamino)-pyrimidine + Formate + 2 H+ + Diphosphate in the cytosol. GTP cyclohydrolase II (EC 3.5.4.25), encoded by 568816.4.353_6.peg.
- 2,5-Diamino-6-hydroxy-4-(5-phosphoribosylamino)-pyrimidine + H2O + H+ → 5-Amino-6-(5-phosphoribosylamino)uracil + Ammonium in the cytosol. diaminohydroxyphosphoribosylaminopyrimidine deaminase (EC 3.5.4.26), encoded by 568816.8.peg.357 and 568816.8.peg.357.

Fatty acid activation
- ATP + CoA + Hexadecenoate (n-C16:1) ⇌ AMP + Hexadecenoyl-CoA (n-C16:1CoA) + Diphosphate in the cytosol. Fatty-Acid- Coenzyme A Ligase (Hexadecenoate), encoded by 568816.8.peg.213 or 568816.8.peg.438.

Fructose and mannose metabolism
- D-Fructose 1-phosphate ⇌ Dihydroxyacetone phosphate + D-Glyceraldehyde in the cytosol. D-Fructose 1-Phosphate D-Glyceraldehyde-3-Phosphate-Lyase (EC 4.1.2.13), encoded by 568816.8.peg.1102.

Cholesterol metabolism
- Farnesyl diphosphate + Isopentenyl diphosphate → 2-trans,6-trans,10-trans-geranylgeranyl diphosphate(3-) + Diphosphate in the cytosol. Farnesyltranstransferase (EC 2.5.1.29), encoded by 568816.8.peg.196.

Teichoic acid biosynthesis
- CTP + Glycerol 3-phosphate + H+ → CDPglycerol + Diphosphate in the cytosol. glycerol-3-phosphate cytidylyltransferase (EC 2.7.7.39), encoded by 568816.8.peg.977.
- all-trans-Hexaprenyl diphosphate + Isopentenyl diphosphate → all-trans-Heptaprenyl diphosphate + Diphosphate in the cytosol. trans-hexaprenyltranstransferase (EC 2.5.1.30), encoded by 568816.8.peg.196.

Galactose metabolism
- D-Glucose 1-phosphate + H+ + UTP ⇌ Diphosphate + UDPglucose in the cytosol. UTP-Glucose-1-Phosphate Uridylyltransferase (EC 2.7.7.9), encoded by 568816.8.peg.970 or 568816.8.peg.478.

Purine synthesis
- ATP + Glycine + 5-Phospho-beta-D-ribosylamine → ADP + N1-(5-Phospho-D-ribosyl)glycinamide + H+ + phosphate in the cytosol. phosphoribosylglycinamide synthetase (EC 6.3.4.13), encoded by 568816.4.1033.peg.
- 10-Formyltetrahydrofolate + N1-(5-Phospho-D-ribosyl)glycinamide → N2-Formyl-N1-(5-phospho-D-ribosyl)glycinamide + H+ + 5,6,7,8-Tetrahydrofolate in the cytosol. phosphoribosylglycinamide formyltransferase, irreversible (EC 2.1.2.2), encoded by 568816.4.1031_3.peg.

Ascorbate and aldarate metabolism
- D-glucarate(2-) → 2-Dehydro-3-deoxy-D-glucarate + H2O in the cytosol. D-glucarate hydro-lyase (EC 4.2.1.40), encoded by 568816.8.peg.1553.

Methylglyoxal Metabolism
- H2O + (R)-S-lactoylglutathionate(1-) → Reduced glutathione + H+ + D-lactate in the cytosol. Hydroxyacylglutathione Hydrolase (EC 3.1.2.6), encoded by 568816.8.peg.637.
- Reduced glutathione + methylglyoxal → (R)-S-lactoylglutathionate(1-) in the cytosol. Lactoylglutathione Lyase (EC 4.4.1.5), encoded by 568816.8.peg.1459.

Alternate Carbon and Nitrogen source, Dipeptide Metabolism
- Glycylphenylalanine + H2O ⇌ Glycine + L-phenylalanine in the cytosol. Hydrolysis of Glycylphenylalanine (EC 3.4.11.2), encoded by 568816.8.peg.1170 or 568816.8.peg.579 or 568816.8.peg.585 or 568816.8.peg.488.

Amino acids and related molecules
- 2-Oxoglutarate + L-Histidinol phosphate ⇌ L-glutamate + 3-(Imidazol-4-yl)-2-oxopropyl phosphate in the cytosol. Histidinol-phosphate aminotransferase (EC 2.6.1.9), encoded by 568816.4.860_9.peg.

Valine, leucine and isoleucine biosynthesis
- D-erythro-3-Methylmalate + NAD+ → 2-Oxobutanoate + CO2 + NADH in the cytosol. (2R,3S)-3-methylmalate:NAD+ oxidoreductase, encoded by 568816.4.1158.peg or 568816.4.2337.peg.

Phenylalanine metabolism
- L-Arogenate + Oxaloacetate ⇌ L-aspartate + Prephenate in the cytosol. L-arogenate:2-oxoglutarate aminotransferase (EC 2.6.1.57), encoded by 568816.4.1156_16_21.peg or 568816.4.1156_16_21.peg or 568816.4.1232_21.peg or 568816.4.403_16_21.peg or 568816.4.403_16_21.peg or 568816.4.405_21.peg or 568816.4.860_17_20.peg or 568816.4.860_17_20.peg.

Nucleotides and nucleic acids
- dTTP + NAD+ → dTDP + H+ + NADP+ in the cytosol. NAD kinase (dTTP) (EC 2.7.1.23), encoded by 568816.8.peg.1088.

NAD Metabolism
- ATP + Deamino-NAD+ + L-glutamine + H2O → AMP + L-glutamate + H+ + NAD+ + Diphosphate in the cytosol. NAD Synthase (Glutamine-Hydrolysing) (EC 6.3.5.1), encoded by 568816.8.peg.742.

Nicotinate and nicotinamide metabolism
- H+ + Nicotinate + 5-Phospho-alpha-D-ribose 1-diphosphate → Nicotinate D-ribonucleotide + Diphosphate in the cytosol. NAPRTase (EC 2.4.2.11), encoded by 568816.8.peg.1556.

Pyrimidine synthesis
- Orotate + 5-Phospho-alpha-D-ribose 1-diphosphate → Orotidine 5-phosphate + Diphosphate in the cytosol. Orotidine-5-phosphate pyrophosphate phosphoribosyltransferase (EC 2.4.2.10), encoded by 568816.4.988_13.peg.

Peptidoglycan Metabolism
- UDP-N-acetylmuramoyl-L-alanyl-gamma-D-glutamyl-L-lysyl-D-alanyl-D-alanine + Undecaprenyl phosphate → Undecaprenyl-diphospho-N-acetylmuramoyl-L-alanyl-gamma-D-glutamyl-L-lysyl-D-alanyl-D-alanine + UMP in the cytosol. phospho-N-acetylmuramoyl-pentapeptide-transferase (gamma-glutamate) (EC 2.7.8.13), encoded by 568816.8.peg.1512.
- Undecaprenyl-diphospho-N-acetylmuramoyl-L-alanyl-gamma-D-glutamyl-L-lysyl-D-alanyl-D-alanine + UDP-N-acetyl-alpha-D-glucosamine(2-) → H+ + Undecaprenyl-diphospho-N-acetylmuramoyl-(N-acetylglucosamine)-L-alanyl-gamma-D-glutamyl-L-lysyl-D-alanyl-D-alanine + UDP in the cytosol. UDP-N-acetylglucosamine-N-acetylmuramyl-(pentapeptide)pyrophosphoryl-undecaprenol N-acetylglucosamine transferase (EC 2.4.1.227), encoded by 568816.8.peg.1510.

TCA cycle
- ATP + Bicarbonate + Pyruvate → ADP + H+ + Oxaloacetate + phosphate in the cytosol. pyruvate carboxylase (EC 6.4.1.1), encoded by 568816.8.peg.1065 or 568816.8.peg.888 or 568816.8.peg.297.

CoA Biosynthesis
- D-4-Phosphopantothenate + ATP + L-cysteine → N-((R)-4-Phosphopantothenoyl)-L-cysteine + AMP + H+ + Diphosphate in the cytosol. Phosphopantothenate-Cysteine Ligase (EC 6.3.2.-, 6.3.2.5), encoded by 568816.8.peg.1487.

Glycine and Serine Metabolism
- 3-phosphonatooxypyruvate(3-) + L-glutamate → 2-Oxoglutarate + O-Phospho-L-serine in the cytosol. Phosphoserine Transaminase (EC 2.6.1.52), encoded by 568816.4.242_2.peg.
- H2O + O2 + Sarcosine → formaldehyde + Glycine + Hydrogen peroxide in the cytosol. sarcosine oxidase (EC 1.5.3.1), encoded by 568816.8.peg.2090.

Pentose and glucuronate interconversions
- L-Ribulose 5-phosphate ⇌ L-Xylulose 5-phosphate in the cytosol. L-ribulose-5-phosphate 3-epimerase (EC 5.1.3.22, 5.-.-.-), encoded by 568816.4.349_38.peg.
- H2O + 2 NAD+ + UDPglucose ⇌ 3 H+ + 2 NADH + UDP-D-glucuronate in the cytosol. UDPglucoseNAD+ oxidoreductase (EC 1.1.1.22), encoded by 568816.8.peg.479 or 568816.8.peg.807.

Nucleotides
- ATP + H+ + sulfate → 5-adenylyl sulfate(2-) + Diphosphate in the cytosol. Sulfate Adenylyltransferase (EC 2.7.7.4), encoded by 568816.4.2032_4.peg or 568816.4.2033_13.peg.

superpathway of phospholipid biosynthesis I (bacteria)
- Glycerol 3-phosphate + Stearoyl-CoA (n-C18:0CoA) → 1-octadecanoyl-sn-glycerol 3-phosphate + CoA in the cytosol. Stearoyl-glycerol-3-phosphate O-acyltransferase, encoded by 568816.8.peg.1144 and 568816.8.peg.1606.

Cofactor and Prosthetic Group Metabolism
- Hydrogen peroxide + Reduced thioredoxin → 2 H2O + Oxidized thioredoxin in the cytosol. hydrogen peroxide reductase (thioredoxin) (EC 1.11.1.7), encoded by 568816.8.peg.648 or 568816.8.peg.952.

Sulfur metabolism
- H+ + NADPH + Oxidized thioredoxin ⇌ NADP+ + Reduced thioredoxin in the cytosol. Thioredoxin reductase (EC 1.8.1.9), encoded by 568816.8.peg.2342.

Tryptophan metabolism
- 2-Oxoglutarate + L-tryptophan ⇌ L-glutamate + Indolepyruvate in the cytosol. tryptophan transaminase (EC 2.6.1.27), encoded by 568816.4.peg.860.

Transport
- H+ [periplasm] + tetradecanoate (n-C14:0) [periplasm] → H+ [cytosol] + tetradecanoate (n-C14:0) [cytosol]. Tetradecanoate transport via proton symport, periplasmatic, no gene assigned.

Aminosugars metabolism
- UDP-N-acetyl-alpha-D-glucosamine(2-) ⇌ UDP-N-acetyl-D-galactosamine(2-) in the cytosol. UDP-N-Acetylglucosamine 4-Epimerase (EC 5.1.3.7), encoded by 568816.8.peg.1115 or 568816.8.peg.2318 or 568816.8.peg.2403.

Pyrimidine metabolism
- ITP(3-) + Uridine → H+ + IDP(3-) + UMP in the cytosol. uridine kinase (ITP:Uridine) (EC 2.7.1.48), encoded by 568816.8.peg.411.

Citrate cycle (TCA cycle)
- Isocitrate + NADP+ ⇌ oxalatosuccinate(3-) + H+ + NADPH in the cytosol. Isocitrate:NADP+ Oxidoreductase (Decarboxylating) Ec:1.1.1.42, encoded by 568816.8.peg.2057.
- oxalatosuccinate(3-) + H+ → 2-Oxoglutarate + CO2 in the cytosol. Oxalosuccinate:NADP+ Oxidoreductase (Decarboxylating) Ec:1.1.1.42, encoded by 568816.8.peg.2057.